One carbon pool by folate in an organism or community that the file does not name
Subsystem of M_xanthus_V5_efflux_P_E_coli_1-3 (BondonMickael/M_xanthus-E_coli-Predation), a genome-scale metabolic model of an organism or community that the file does not name. It holds 10 reactions and 15 genes.
The model file names no subsystems; reactions are grouped by the subsystem or pathway that their identifiers have in BiGG, VMH, KEGG or MetaCyc, so a group may be only a fragment of its pathway.

- 5-Methyltetrahydrofolate + NADP <-> H+ + 5-10-Methylenetetrahydrofolate + NADPH in the cytosol. 5-methyltetrahydrofolate:NADP+ oxidoreductase (EC 1.5.1.20), encoded by MXAN_3039. Rhea 19820; KEGG R01224; MetaNetX MNXR101752, MNXR141868.
- 5-10-Methylenetetrahydrofolate + NADP <-> 5-10-Methenyltetrahydrofolate + NADPH in the cytosol. 5,10-methylenetetrahydrofolate:NADP+ oxidoreductase (EC 1.5.1.5), encoded by MXAN_3032 and MXAN_2226. Rhea 22815; KEGG R01220; MetaNetX MNXR141865, MNXR101749.
- H2O + 5-10-Methenyltetrahydrofolate <-> 10-Formyltetrahydrofolate + H+ in the cytosol. 5,10-Methenyltetrahydrofolate 5-hydrolase(decyclizing) (EC 3.5.4.9), encoded by MXAN_3032 and MXAN_2226. Rhea 23703; KEGG R01655; MetaNetX MNXR101748.
- N-Formyl-GAR + 2 H+ + Tetrahydrofolate <-> GAR + H2O + 5-10-Methenyltetrahydrofolate in the cytosol. rxn03005 (EC 2.1.2.2), encoded by MXAN_2700. Rhea 31134; KEGG R04326; MetaNetX MNXR139269.
- H2O + 5-10-Methenyltetrahydrofolate <-> 5-Formyltetrahydrofolate + H+ in the cytosol. S-Aminomethyldihydrolipoylprotein:(6S)-tetrahydrofolate aminomethyltransferase (ammonia-forming) [c] (EC 2.1.2.10), encoded by MXAN_4766. KEGG R02300; MetaNetX MNXR99614.
- 5-Formyltetrahydrofolate + ATP -> ADP + 5-10-Methenyltetrahydrofolate + Phosphate in the cytosol. 5-Formyltetrahydrofolate cyclo-ligase (ADP-forming) (EC 6.3.3.2), encoded by MXAN_2978. Rhea 10491; KEGG R02301; MetaNetX MNXR99668.
- 5-Methyltetrahydrofolate + NAD <-> H+ + 5-10-Methylenetetrahydrofolate + NADH in the cytosol. 5-methyltetrahydrofolate:NAD+ oxidoreductase (EC 1.5.1.20), encoded by MXAN_3039. Rhea 19824; KEGG R07168; MetaNetX MNXR101751, MNXR142121.
- ATP + Formate + Tetrahydrofolate -> 10-Formyltetrahydrofolate + ADP + H+ + Phosphate in the cytosol. Formate:tetrahydrofolate ligase (ADP-forming) (EC 6.3.4.3), encoded by MXAN_0175 and MXAN_5822. KEGG R00943; MetaNetX MNXR139016.
- NADP + Tetrahydrofolate <-> Dihydrofolate + H+ + NADPH in the cytosol. 5,6,7,8-Tetrahydrofolate:NADP+ oxidoreductase (EC 1.5.1.3), encoded by MXAN_6164 and MXAN_1766 and MXAN_1496 and MXAN_1250 and MXAN_1801 and MXAN_6138 and MXAN_5943. Rhea 15012, 15011; KEGG R00939; MetaNetX MNXR139012.
- Dihydrofolate + NADP <-> Folate + H+ + NADPH in the cytosol. Dihydrofolate:NADP+ oxidoreductase (EC 1.5.1.3), encoded by MXAN_6164 and MXAN_1766 and MXAN_1496 and MXAN_1250 and MXAN_1801 and MXAN_6138 and MXAN_5943. Rhea 31106; KEGG R02236; MetaNetX MNXR97400.

Genes: MXAN_3039, MXAN_3032, MXAN_2226, MXAN_2978, MXAN_0175, MXAN_5822, MXAN_2700, MXAN_4766, MXAN_6164, MXAN_1766, MXAN_1496, MXAN_1250, MXAN_1801, MXAN_6138, MXAN_5943